# Metabolic pathways - Nordella sp. HKS 07 (part 2 of 9)
KEGG pathway noh01100
Organism: Nordella sp. HKS 07 (Prokaryotes > Bacteria > Alphaproteobacteria > Nordella)
Projected from a reference pathway through KEGG orthologs, so not all of it need apply to this organism.

UDP-MurNAc biosynthesis, Fru-6P => UDP-MurNAc (module M00995, complete in this genome):
Step 6: UDP-N-acetyl-3-(1-carboxyvinyl)-D-glucosamine <=> UDP-N-acetylmuramate. UDP-N-acetylmuramate + NAD+ <=> UDP-N-acetyl-3-(1-carboxyvinyl)-D-glucosamine + NADH + H+ (R03191, EC 1.3.1.98). Catalysed by UDP-N-acetylmuramate dehydrogenase: murB (G5V57_32180). Alternatively: UDP-N-acetylmuramate + NADP+ <=> UDP-N-acetyl-3-(1-carboxyvinyl)-D-glucosamine + NADPH + H+ (R03192, EC 1.3.1.98). Catalysed by UDP-N-acetylmuramate dehydrogenase: murB.

Tryptophan biosynthesis, chorismate => tryptophan (module M00023, complete in this genome):
Step 1: Chorismate <=> Anthranilate. Chorismate + Ammonia <=> Anthranilate + Pyruvate + H2O (R00985, EC 4.1.3.27). Catalysed by anthranilate synthase component I: G5V57_27420; anthranilate synthase component II: G5V57_27415. Alternatively: Chorismate + L-Glutamine <=> Anthranilate + Pyruvate + L-Glutamate (R00986, EC 4.1.3.27). Catalysed by anthranilate synthase component I: G5V57_27420; anthranilate synthase component II: G5V57_27415.
Step 2: Anthranilate <=> N-(5-Phospho-D-ribosyl)anthranilate. N-(5-Phospho-D-ribosyl)anthranilate + Diphosphate <=> Anthranilate + 5-Phospho-alpha-D-ribose 1-diphosphate (R01073, EC 2.4.2.18). Catalysed by anthranilate phosphoribosyltransferase: trpD (G5V57_27410).
Step 3: N-(5-Phospho-D-ribosyl)anthranilate <=> 1-(2-Carboxyphenylamino)-1-deoxy-D-ribulose 5-phosphate (R03509, EC 5.3.1.24). Catalysed by phosphoribosylanthranilate isomerase: G5V57_13775.
Step 4: 1-(2-Carboxyphenylamino)-1-deoxy-D-ribulose 5-phosphate <=> Indoleglycerol phosphate. 1-(2-Carboxyphenylamino)-1-deoxy-D-ribulose 5-phosphate <=> Indoleglycerol phosphate + CO2 + H2O (R03508, EC 4.1.1.48). Catalysed by indole-3-glycerol phosphate synthase: trpC (G5V57_27405).
Step 5: Indoleglycerol phosphate <=> L-Tryptophan. L-Serine + Indoleglycerol phosphate <=> L-Tryptophan + D-Glyceraldehyde 3-phosphate + H2O (R02722, EC 4.2.1.20). Catalysed by tryptophan synthase alpha chain: G5V57_13765; tryptophan synthase beta chain: trpB (G5V57_13770).

Ornithine biosynthesis, glutamate => ornithine (module M00028, complete in this genome):
Step 1: L-Glutamate <=> N-Acetyl-L-glutamate. Acetyl-CoA + L-Glutamate <=> CoA + N-Acetyl-L-glutamate (R00259, EC 2.3.1.1). Catalysed by glutamate N-acetyltransferase / amino-acid N-acetyltransferase: argJ (G5V57_04900).
Step 2: N-Acetyl-L-glutamate <=> N-Acetyl-L-glutamate 5-phosphate. ATP + N-Acetyl-L-glutamate <=> ADP + N-Acetyl-L-glutamate 5-phosphate (R02649, EC 2.7.2.8). Catalysed by acetylglutamate kinase: argB (G5V57_18380).
Step 3: N-Acetyl-L-glutamate 5-phosphate <=> N-Acetyl-L-glutamate 5-semialdehyde. N-Acetyl-L-glutamate 5-semialdehyde + Orthophosphate + NADP+ <=> N-Acetyl-L-glutamate 5-phosphate + NADPH + H+ (R03443, EC 1.2.1.38). Catalysed by N-acetyl-gamma-glutamyl-phosphate reductase: G5V57_26505.
Step 4: N-Acetyl-L-glutamate 5-semialdehyde <=> N-Acetylornithine. N-Acetylornithine + 2-Oxoglutarate <=> N-Acetyl-L-glutamate 5-semialdehyde + L-Glutamate (R02283, EC 2.6.1.11). Catalysed by acetylornithine/N-succinyldiaminopimelate aminotransferase: G5V57_15125.
Step 5: N-Acetylornithine <=> L-Ornithine. N-Acetylornithine + H2O <=> Acetate + L-Ornithine (R00669, EC 3.5.1.16). Catalysed by acetylornithine deacetylase: argE (G5V57_04370), argE (G5V57_15105), argE (G5V57_19145). Alternatively: N-Acetylornithine + L-Glutamate <=> L-Ornithine + N-Acetyl-L-glutamate (R02282, EC 2.3.1.35). Catalysed by glutamate N-acetyltransferase / amino-acid N-acetyltransferase: argJ.

Pyrimidine degradation, uracil => beta-alanine, thymine => 3-aminoisobutanoate (module M00046, complete in this genome):
Step 1: Uracil <=> 5,6-Dihydrouracil. 5,6-Dihydrouracil + NAD+ <=> Uracil + NADH + H+ (R00977, EC 1.3.1.1). Catalysed by dihydropyrimidine dehydrogenase (NAD+) subunit PreT: G5V57_07660; dihydropyrimidine dehydrogenase (NAD+) subunit PreA: preA (G5V57_07655).
Step 2: 5,6-Dihydrouracil <=> 3-Ureidopropionate. 5,6-Dihydrouracil + H2O <=> 3-Ureidopropionate (R02269, EC 3.5.2.2). Catalysed by dihydropyrimidinase: hydA (G5V57_07365).
Step 3: 3-Ureidopropionate <=> beta-Alanine. 3-Ureidopropionate + H2O <=> beta-Alanine + CO2 + Ammonia (R00905, EC 3.5.1.6). Catalysed by beta-ureidopropionase / N-carbamoyl-L-amino-acid hydrolase: G5V57_07335, G5V57_15835, G5V57_16090.
Step 4: New starting compound: Thymine <=> (R)-5,6-Dihydrothymine. (R)-5,6-Dihydrothymine + NAD+ <=> Thymine + NADH + H+ (R11026, EC 1.3.1.1). Catalysed by dihydropyrimidine dehydrogenase (NAD+) subunit PreT: G5V57_07660; dihydropyrimidine dehydrogenase (NAD+) subunit PreA: preA.
Step 5: (R)-5,6-Dihydrothymine <=> (R)-3-Ureidoisobutyrate. (R)-5,6-Dihydrothymine + H2O <=> (R)-3-Ureidoisobutyrate (R03055, EC 3.5.2.2). Catalysed by dihydropyrimidinase: hydA.
Step 6: (R)-3-Ureidoisobutyrate <=> (R)-3-Amino-2-methylpropanoate. (R)-3-Ureidoisobutyrate + H2O <=> (R)-3-Amino-2-methylpropanoate + CO2 + Ammonia (R04666, EC 3.5.1.6). Catalysed by beta-ureidopropionase / N-carbamoyl-L-amino-acid hydrolase: G5V57_07335, G5V57_15835, G5V57_16090.

Adenine ribonucleotide degradation, AMP => Urate (module M00958, complete in this genome):
Step 1: AMP <=> IMP. Reaction R00181. No gene is listed for this step.
Step 2: IMP <=> Inosine. IMP + H2O <=> Inosine + Orthophosphate (R01126, EC 3.1.3.5). Catalysed by 5'/3'-nucleotidase: surE (G5V57_28070); 5'-nucleotidase / UDP-sugar diphosphatase: G5V57_32005.
Step 3: From the substrate of step 1: AMP <=> Adenosine. AMP + H2O <=> Adenosine + Orthophosphate (R00183, EC 3.1.3.5). Catalysed by 5'/3'-nucleotidase: surE; 5'-nucleotidase / UDP-sugar diphosphatase: G5V57_32005.
Step 4: Adenosine <=> Inosine. Adenosine + H2O <=> Inosine + Ammonia (R01560, EC 3.5.4.4). Catalysed by purine-nucleoside/S-methyl-5'-thioadenosine phosphorylase / adenosine deaminase: pgeF (G5V57_01115).
Step 5: Inosine <=> Hypoxanthine. Inosine + Orthophosphate <=> Hypoxanthine + alpha-D-Ribose 1-phosphate (R01863, EC 2.4.2.1). Catalysed by purine-nucleoside phosphorylase: G5V57_13515; purine-nucleoside/S-methyl-5'-thioadenosine phosphorylase / adenosine deaminase: pgeF.
Step 6: Hypoxanthine <=> Xanthine. Hypoxanthine + NAD+ + H2O <=> Xanthine + NADH + H+ (R01768, EC 1.17.1.4). Catalysed by xanthine dehydrogenase YagR molybdenum-binding subunit: G5V57_24075; xanthine dehydrogenase YagS FAD-binding subunit: G5V57_24070; xanthine dehydrogenase small subunit: xdhA (G5V57_19310); xanthine dehydrogenase large subunit: xdhB (G5V57_19315); xanthine dehydrogenase YagT iron-sulfur-binding subunit: G5V57_24065.
Step 7: Xanthine <=> Urate. Xanthine + NAD+ + H2O <=> Urate + NADH + H+ (R02103, EC 1.17.1.4). Catalysed by xanthine dehydrogenase YagR molybdenum-binding subunit: G5V57_24075; xanthine dehydrogenase YagS FAD-binding subunit: G5V57_24070; xanthine dehydrogenase small subunit: xdhA; xanthine dehydrogenase large subunit: xdhB; xanthine dehydrogenase YagT iron-sulfur-binding subunit: G5V57_24065.

Guanine ribonucleotide biosynthesis, IMP => GDP,GTP (module M00050, complete in this genome):
Step 1: IMP <=> Xanthosine 5'-phosphate. IMP + NAD+ + H2O <=> Xanthosine 5'-phosphate + NADH + H+ (R01130, EC 1.1.1.205). Catalysed by IMP dehydrogenase: guaB (G5V57_23570).
Step 2: Xanthosine 5'-phosphate <=> GMP. ATP + Xanthosine 5'-phosphate + Ammonia <=> AMP + Diphosphate + GMP (R01230, EC 6.3.5.2). Catalysed by GMP synthase (glutamine-hydrolysing): G5V57_10105, guaA (G5V57_23630), G5V57_25580. Alternatively: ATP + Xanthosine 5'-phosphate + L-Glutamine + H2O <=> AMP + Diphosphate + GMP + L-Glutamate (R01231, EC 6.3.5.2). Catalysed by GMP synthase (glutamine-hydrolysing): G5V57_10105, guaA, G5V57_25580.
Step 3: GMP <=> GDP. ATP + GMP <=> ADP + GDP (R00332, EC 2.7.4.8). Catalysed by guanylate kinase: gmk (G5V57_24900).
Step 4: GDP <=> GTP. ATP + GDP <=> ADP + GTP (R00330, EC 2.7.4.6). Catalysed by nucleoside-diphosphate kinase: ndk (G5V57_25015).

Pyrimidine ribonucleotide biosynthesis, UMP => UDP/UTP,CDP/CTP (module M00052, complete in this genome):
Step 1: UMP <=> UDP. ATP + UMP <=> ADP + UDP (R00158, EC 2.7.4.22). Catalysed by uridylate kinase: G5V57_27910.
Step 2: UDP <=> UTP. ATP + UDP <=> ADP + UTP (R00156, EC 2.7.4.6). Catalysed by nucleoside-diphosphate kinase: ndk.
Step 3: UTP <=> CTP. ATP + UTP + Ammonia <=> ADP + Orthophosphate + CTP (R00571, EC 6.3.4.2). Catalysed by CTP synthase: G5V57_27450. Alternatively: ATP + UTP + L-Glutamine + H2O <=> ADP + Orthophosphate + CTP + L-Glutamate (R00573, EC 6.3.4.2). Catalysed by CTP synthase: G5V57_27450.
Step 4: CTP <=> CDP. ATP + CDP <=> ADP + CTP (R00570, EC 2.7.4.6). Catalysed by nucleoside-diphosphate kinase: ndk.

Histidine degradation, histidine => N-formiminoglutamate => glutamate (module M00045, complete in this genome):
Step 1: L-Histidine <=> Urocanate. L-Histidine <=> Urocanate + Ammonia (R01168, EC 4.3.1.3). Catalysed by histidine ammonia-lyase: G5V57_06575, G5V57_07150, hutH (G5V57_07170), G5V57_07195, hutH (G5V57_15870), G5V57_29275.
Step 2: Urocanate <=> 4-Imidazolone-5-propanoate. 4-Imidazolone-5-propanoate <=> Urocanate + H2O (R02914, EC 4.2.1.49). Catalysed by urocanate hydratase: hutU (G5V57_07190).
Step 3: 4-Imidazolone-5-propanoate <=> N-Formimino-L-glutamate. 4-Imidazolone-5-propanoate + H2O <=> N-Formimino-L-glutamate (R02288, EC 3.5.2.7). Catalysed by imidazolonepropionase: G5V57_07180.
Step 4: N-Formimino-L-glutamate <=> N-Formyl-L-glutamate. N-Formimino-L-glutamate + H2O <=> N-Formyl-L-glutamate + Ammonia (R02286, EC 3.5.3.13). Catalysed by formimidoylglutamate deiminase: G5V57_07175.
Step 5: N-Formyl-L-glutamate <=> L-Glutamate. N-Formyl-L-glutamate + H2O <=> Formate + L-Glutamate (R00525, EC 3.5.1.68). Catalysed by N-formylglutamate deformylase: hutG (G5V57_07155).

NAD biosynthesis, aspartate => quinolinate => NAD (module M00115, complete in this genome):
Step 1: L-Aspartate <=> Iminoaspartate. L-Aspartate + Oxygen <=> Iminoaspartate + Hydrogen peroxide (R00481, EC 1.4.3.16). Catalysed by L-aspartate oxidase: G5V57_16000.
Step 2: Iminoaspartate <=> Quinolinate. Quinolinate + 2 H2O + Orthophosphate <=> Iminoaspartate + Glycerone phosphate (R04292, EC 2.5.1.72). Catalysed by quinolinate synthase: nadA (G5V57_16005).
Step 3: Quinolinate <=> Nicotinate D-ribonucleotide. Nicotinate D-ribonucleotide + Diphosphate + CO2 <=> Quinolinate + 5-Phospho-alpha-D-ribose 1-diphosphate (R03348, EC 2.4.2.19). Catalysed by nicotinate-nucleotide pyrophosphorylase (carboxylating): G5V57_15995.
Step 4: Nicotinate D-ribonucleotide <=> Deamino-NAD+. ATP + Nicotinate D-ribonucleotide <=> Diphosphate + Deamino-NAD+ (R03005, EC 2.7.7.18). Catalysed by nicotinate-nucleotide adenylyltransferase: G5V57_09125.
Step 5: Deamino-NAD+ <=> NAD+. ATP + Deamino-NAD+ + Ammonia <=> AMP + Diphosphate + NAD+ (R00189, EC 6.3.1.5). Catalysed by NAD+ synthase: G5V57_21580.

Coenzyme A biosynthesis, pantothenate => CoA (module M00120, complete in this genome):
Step 1: Pantothenate <=> D-4'-Phosphopantothenate. ATP + Pantothenate <=> ADP + D-4'-Phosphopantothenate (R03018, EC 2.7.1.33). Catalysed by type I pantothenate kinase: G5V57_11115.
Step 2: D-4'-Phosphopantothenate <=> (R)-4'-Phosphopantothenoyl-L-cysteine. CTP + D-4'-Phosphopantothenate + L-Cysteine <=> CMP + Diphosphate + (R)-4'-Phosphopantothenoyl-L-cysteine (R04231, EC 6.3.2.5). Catalysed by phosphopantothenoylcysteine decarboxylase / phosphopantothenate---cysteine ligase: coaBC (G5V57_13910).
Step 3: (R)-4'-Phosphopantothenoyl-L-cysteine <=> Pantetheine 4'-phosphate. (R)-4'-Phosphopantothenoyl-L-cysteine <=> Pantetheine 4'-phosphate + CO2 (R03269, EC 4.1.1.36). Catalysed by phosphopantothenoylcysteine decarboxylase / phosphopantothenate---cysteine ligase: coaBC.
Step 4: Pantetheine 4'-phosphate <=> Dephospho-CoA. ATP + Pantetheine 4'-phosphate <=> Diphosphate + Dephospho-CoA (R03035, EC 2.7.7.3). Catalysed by pantetheine-phosphate adenylyltransferase: coaD (G5V57_29240).
Step 5: Dephospho-CoA <=> CoA. ATP + Dephospho-CoA <=> ADP + CoA (R00130, EC 2.7.1.24). Catalysed by dephospho-CoA kinase: G5V57_11025.

Molybdenum cofactor biosynthesis, GTP => molybdenum cofactor (module M00880, complete in this genome):
Step 1: GTP <=> (8S)-3',8-Cyclo-7,8-dihydroguanosine 5'-triphosphate. GTP + S-Adenosyl-L-methionine + Reduced acceptor <=> (8S)-3',8-Cyclo-7,8-dihydroguanosine 5'-triphosphate + 5'-Deoxyadenosine + L-Methionine + Acceptor (R09394, EC 4.1.99.22). Catalysed by GTP 3',8-cyclase: moaA (G5V57_02080), moaA (G5V57_21445).
Step 2: (8S)-3',8-Cyclo-7,8-dihydroguanosine 5'-triphosphate <=> Precursor Z. (8S)-3',8-Cyclo-7,8-dihydroguanosine 5'-triphosphate + H2O <=> Precursor Z + Diphosphate (R11372, EC 4.6.1.17). Catalysed by cyclic pyranopterin monophosphate synthase: moaC (G5V57_27400).
Step 3: Precursor Z <=> Molybdopterin. Precursor Z + 2 Thiocarboxy-[sulfur-carrier protein] <=> Molybdopterin + 2 Sulfur-carrier protein (R09395, EC 2.8.1.12). Catalysed by molybdopterin synthase catalytic subunit: G5V57_33135.
Step 4: Molybdopterin <=> Adenylated molybdopterin. ATP + Molybdopterin <=> Diphosphate + Adenylated molybdopterin (R09726, EC 2.7.7.75). Catalysed by molybdopterin adenylyltransferase: moaB (G5V57_16645).
Step 5: Adenylated molybdopterin <=> Molybdoenzyme molybdenum cofactor. Adenylated molybdopterin + Molybdate <=> Molybdoenzyme molybdenum cofactor + AMP + H2O (R09735, EC 2.10.1.1). Catalysed by molybdopterin molybdotransferase: G5V57_02440, G5V57_27395.

Adenine ribonucleotide biosynthesis, IMP => ADP,ATP (module M00049, complete in this genome):
Step 1: IMP <=> N6-(1,2-Dicarboxyethyl)-AMP. GTP + IMP + L-Aspartate <=> GDP + Orthophosphate + N6-(1,2-Dicarboxyethyl)-AMP (R01135, EC 6.3.4.4). Catalysed by adenylosuccinate synthase: G5V57_03285.
Step 2: N6-(1,2-Dicarboxyethyl)-AMP <=> AMP. N6-(1,2-Dicarboxyethyl)-AMP <=> Fumarate + AMP (R01083, EC 4.3.2.2). Catalysed by adenylosuccinate lyase: G5V57_30665.
Step 3: AMP <=> ADP. ATP + AMP <=> 2 ADP (R00127, EC 2.7.4.3). Catalysed by adenylate kinase: G5V57_29410.
Step 4: ADP <=> ATP. ATP + NDP <=> ADP + Nucleoside triphosphate (R00331, EC 2.7.4.6). Catalysed by nucleoside-diphosphate kinase: ndk.

C1-unit interconversion, prokaryotes (module M00140, complete in this genome):
Step 1: Tetrahydrofolate <=> 5,10-Methylenetetrahydrofolate. 5,10-Methylenetetrahydrofolate + Glycine + H2O <=> Tetrahydrofolate + L-Serine (R00945, EC 2.1.2.1). Catalysed by glycine hydroxymethyltransferase: G5V57_26045, G5V57_29085.
Step 2: 5,10-Methylenetetrahydrofolate <=> 5,10-Methenyltetrahydrofolate. 5,10-Methylenetetrahydrofolate + NADP+ <=> 5,10-Methenyltetrahydrofolate + NADPH (R01220, EC 1.5.1.5). Catalysed by methylenetetrahydrofolate dehydrogenase (NADP+) / methenyltetrahydrofolate cyclohydrolase: folD (G5V57_10185).
Step 3: 5,10-Methenyltetrahydrofolate <=> 10-Formyltetrahydrofolate. 5,10-Methenyltetrahydrofolate + H2O <=> 10-Formyltetrahydrofolate + H+ (R01655, EC 3.5.4.9). Catalysed by methylenetetrahydrofolate dehydrogenase (NADP+) / methenyltetrahydrofolate cyclohydrolase: folD.
Step 4: 10-Formyltetrahydrofolate <=> Tetrahydrofolate. Tetrahydrofolate + Formate + ATP <=> ADP + Orthophosphate + 10-Formyltetrahydrofolate (R00943, EC 6.3.4.3). Catalysed by formate--tetrahydrofolate ligase: G5V57_10875.

Entner-Doudoroff pathway, glucose-6P => glyceraldehyde-3P + pyruvate (module M00008, complete in this genome):
Step 1: beta-D-Glucose 6-phosphate <=> D-Glucono-1,5-lactone 6-phosphate. Reaction R02736 (zwf), as in step 1 of module M00004.
Step 2: D-Glucono-1,5-lactone 6-phosphate <=> 6-Phospho-D-gluconate. Reaction R02035 (pgl, G5V57_17520), as in step 2 of module M00004.
Step 3: 6-Phospho-D-gluconate <=> 2-Dehydro-3-deoxy-6-phospho-D-gluconate. 6-Phospho-D-gluconate <=> 2-Dehydro-3-deoxy-6-phospho-D-gluconate + H2O (R02036, EC 4.2.1.12). Catalysed by phosphogluconate dehydratase: G5V57_13570.
Step 4: 2-Dehydro-3-deoxy-6-phospho-D-gluconate <=> D-Glyceraldehyde 3-phosphate + Pyruvate (R05605, EC 4.1.2.14). Catalysed by 2-dehydro-3-deoxyphosphogluconate aldolase / (4S)-4-hydroxy-2-oxoglutarate aldolase: eda (G5V57_13575).

UDP-Glc biosynthesis, Glc => UDP-Glc (module M00549, complete in this genome):
Step 1: alpha-D-Glucose <=> alpha-D-Glucose 6-phosphate. ATP + alpha-D-Glucose <=> ADP + alpha-D-Glucose 6-phosphate (R01786, EC 2.7.1.2). Catalysed by glucokinase: G5V57_11740; glucokinase: G5V57_03925, G5V57_12665. Alternatively: Polyphosphate + alpha-D-Glucose <=> Polyphosphate + alpha-D-Glucose 6-phosphate (R02189, EC 2.7.1.63). Catalysed by polyphosphate glucokinase: G5V57_27155.
Step 2: alpha-D-Glucose 6-phosphate <=> D-Glucose 1-phosphate. D-Glucose 1-phosphate <=> alpha-D-Glucose 6-phosphate (R00959, EC 5.4.2.2). Catalysed by phosphoglucomutase: G5V57_32795; phosphomannomutase / phosphoglucomutase: G5V57_20945.
Step 3: D-Glucose 1-phosphate <=> UDP-glucose. UTP + D-Glucose 1-phosphate <=> Diphosphate + UDP-glucose (R00289, EC 2.7.7.9). Catalysed by UTP--glucose-1-phosphate uridylyltransferase: galU (G5V57_03945).

Glycine cleavage system (module M00621, complete in this genome):
Step 1: Glycine + Lipoylprotein <=> [Protein]-S8-aminomethyldihydrolipoyllysine + CO2 (R03425, EC 1.4.4.2). Catalysed by glycine cleavage system P protein (glycine dehydrogenase): gcvP (G5V57_16540).
Step 2: [Protein]-S8-aminomethyldihydrolipoyllysine + Tetrahydrofolate <=> Dihydrolipoylprotein + 5,10-Methylenetetrahydrofolate + Ammonia (R04125, EC 2.1.2.10). Catalysed by glycine cleavage system T protein (aminomethyltransferase): gcvT (G5V57_16530), G5V57_22960.
Step 3: Dihydrolipoylprotein <=> Lipoylprotein. Dihydrolipoylprotein + NAD+ <=> Lipoylprotein + NADH + H+ (R03815, EC 1.8.1.4). Catalysed by dihydrolipoyl dehydrogenase: G5V57_09600, lpdA (G5V57_27570).
Step 4: From the substrate of step 2: Glycine + Tetrahydrofolate <=> Ammonia + 5,10-Methylenetetrahydrofolate. Glycine + Tetrahydrofolate + NAD+ <=> 5,10-Methylenetetrahydrofolate + Ammonia + CO2 + NADH + H+ (R01221, EC 1.4.1.27). Catalysed by glycine cleavage system P protein (glycine dehydrogenase): gcvP; dihydrolipoyl dehydrogenase: G5V57_09600, lpdA; glycine cleavage system T protein (aminomethyltransferase): gcvT, G5V57_22960; glycine cleavage system H protein: gcvH (G5V57_16535).

Leucine biosynthesis, 2-oxoisovalerate => 2-oxoisocaproate (module M00432, complete in this genome):
Step 1: 3-Methyl-2-oxobutanoic acid + Acetyl-CoA <=> alpha-Isopropylmalate. alpha-Isopropylmalate + CoA <=> Acetyl-CoA + 3-Methyl-2-oxobutanoic acid + H2O (R01213, EC 2.3.3.13). Catalysed by 2-isopropylmalate synthase: G5V57_21955, G5V57_31640.
Step 2: alpha-Isopropylmalate => (2R,3S)-3-Isopropylmalate. alpha-Isopropylmalate <=> 2-Isopropylmaleate + H2O (R03968, EC 4.2.1.33). Catalysed by 3-isopropylmalate/(R)-2-methylmalate dehydratase large subunit: leuC (G5V57_10540); 3-isopropylmalate/(R)-2-methylmalate dehydratase small subunit: leuD (G5V57_10510). Then: (2R,3S)-3-Isopropylmalate <=> 2-Isopropylmaleate + H2O (R04001, EC 4.2.1.33). Catalysed by 3-isopropylmalate/(R)-2-methylmalate dehydratase large subunit: leuC; 3-isopropylmalate/(R)-2-methylmalate dehydratase small subunit: leuD.
Step 3: (2R,3S)-3-Isopropylmalate <=> 4-Methyl-2-oxopentanoate. (2R,3S)-3-Isopropylmalate + NAD+ <=> (2S)-2-Isopropyl-3-oxosuccinate + NADH + H+ (R04426, EC 1.1.1.85). Catalysed by 3-isopropylmalate dehydrogenase: leuB (G5V57_10505). Then: 4-Methyl-2-oxopentanoate + CO2 <=> (2S)-2-Isopropyl-3-oxosuccinate (R01652). Non-enzymatic.

dTDP-L-Rha biosynthesis, Glc-1P => dTDP-L-Rha (module M00793, complete in this genome):
Step 1: D-Glucose 1-phosphate <=> dTDP-glucose. dTTP + D-Glucose 1-phosphate <=> Diphosphate + dTDP-glucose (R02328, EC 2.7.7.24). Catalysed by glucose-1-phosphate thymidylyltransferase: rfbA (G5V57_14430), rfbA (G5V57_31575).
Step 2: dTDP-glucose <=> dTDP-4-oxo-6-deoxy-D-glucose. dTDP-glucose <=> dTDP-4-oxo-6-deoxy-D-glucose + H2O (R06513, EC 4.2.1.46). Catalysed by dTDP-glucose 4,6-dehydratase: rfbB (G5V57_14445), rfbB (G5V57_31585), G5V57_33020.
Step 3: dTDP-4-oxo-6-deoxy-D-glucose <=> dTDP-4-dehydro-beta-L-rhamnose (R06514, EC 5.1.3.13). Catalysed by dTDP-4-dehydrorhamnose 3,5-epimerase: rfbC (G5V57_14435), rfbC (G5V57_28750), rfbC (G5V57_31515), rfbC (G5V57_31590).
Step 4: dTDP-4-dehydro-beta-L-rhamnose <=> dTDP-L-rhamnose. dTDP-L-rhamnose + NADP+ <=> dTDP-4-dehydro-beta-L-rhamnose + NADPH + H+ (R02777, EC 1.1.1.133). Catalysed by dTDP-4-dehydrorhamnose reductase: G5V57_14400, rfbD (G5V57_14440), rfbD (G5V57_31580).

Glycogen biosynthesis, glucose-1P => glycogen/starch (module M00854, complete in this genome):
Step 1: D-Glucose 1-phosphate <=> UDP-glucose. Reaction R00289 (galU), as in step 3 of module M00549.
Step 2: UDP-glucose <=> Amylose. Reaction R00292. No gene is listed for this step.
Step 3: From the substrate of step 1: D-Glucose 1-phosphate <=> ADP-glucose. ATP + D-Glucose 1-phosphate <=> Diphosphate + ADP-glucose (R00948, EC 2.7.7.27). Catalysed by glucose-1-phosphate adenylyltransferase: glgC (G5V57_32805).
Step 4: ADP-glucose <=> Amylose. ADP-glucose + Amylose <=> ADP + Amylose (R02421, EC 2.4.1.21). Catalysed by starch synthase: glgA (G5V57_32800).
Step 5: Amylose <=> Starch (R02110, EC 2.4.1.18). Catalysed by 1,4-alpha-glucan branching enzyme: glgB (G5V57_32810).

Lipoic acid biosynthesis, plants and bacteria, octanoyl-ACP => dihydrolipoyl-E2/H (module M00881, complete in this genome):
Step 1: Octanoyl-[acp] <=> [Lipoyl-carrier protein E2]-N6-octanoyl-L-lysine. Octanoyl-[acp] + Lipoyl-carrier protein E2 <=> [Lipoyl-carrier protein E2]-N6-octanoyl-L-lysine + Acyl-carrier protein (R12427, EC 2.3.1.181). Catalysed by lipoyl(octanoyl) transferase: lipB (G5V57_28270).
Step 2: [Lipoyl-carrier protein E2]-N6-octanoyl-L-lysine <=> Enzyme N6-(dihydrolipoyl)lysine. [Lipoyl-carrier protein E2]-N6-octanoyl-L-lysine + [Fe-S] cluster scaffold protein carrying a [4Fe-4S]2+ cluster + 2 S-Adenosyl-L-methionine + 2 Reduced [2Fe-2S] ferredoxin + 8 H+ <=> Enzyme N6-(dihydrolipoyl)lysine + [Fe-S] cluster scaffold protein + 2 Hydrogen sulfide + 4 Fe2+ + 2 L-Methionine + 2 5'-Deoxyadenosine + 2 Oxidized [2Fe-2S] ferredoxin (R12423, EC 2.8.1.8). Catalysed by lipoyl synthase: lipA (G5V57_27660).
Step 3: From the substrate of step 1: Octanoyl-[acp] <=> [Glycine cleavage system H]-N6-octanoyl-L-lysine. Octanoyl-[acp] + Glycine cleavage system H <=> [Glycine cleavage system H]-N6-octanoyl-L-lysine + Acyl-carrier protein (R12428, EC 2.3.1.181). Catalysed by lipoyl(octanoyl) transferase: lipB.
Step 4: [Glycine cleavage system H]-N6-octanoyl-L-lysine <=> Dihydrolipoylprotein. [Glycine cleavage system H]-N6-octanoyl-L-lysine + [Fe-S] cluster scaffold protein carrying a [4Fe-4S]2+ cluster + 2 S-Adenosyl-L-methionine + 2 Reduced [2Fe-2S] ferredoxin + 8 H+ <=> Dihydrolipoylprotein + [Fe-S] cluster scaffold protein + 2 Hydrogen sulfide + 4 Fe2+ + 2 L-Methionine + 2 5'-Deoxyadenosine + 2 Oxidized [2Fe-2S] ferredoxin (R12424, EC 2.8.1.8). Catalysed by lipoyl synthase: lipA.

Guanine ribonucleotide degradation, GMP => Urate (module M00959, complete in this genome):
Step 1: GMP <=> Guanosine. GMP + H2O <=> Guanosine + Orthophosphate (R01227, EC 3.1.3.5). Catalysed by 5'/3'-nucleotidase: surE; 5'-nucleotidase / UDP-sugar diphosphatase: G5V57_32005.
Step 2: Guanosine <=> Guanine. Guanosine + Orthophosphate <=> Guanine + alpha-D-Ribose 1-phosphate (R02147, EC 2.4.2.1). Catalysed by purine-nucleoside phosphorylase: G5V57_13515; purine-nucleoside/S-methyl-5'-thioadenosine phosphorylase / adenosine deaminase: pgeF.
Step 3: Guanine <=> Xanthine. Guanine + H2O <=> Xanthine + Ammonia (R01676, EC 3.5.4.3). Catalysed by guanine deaminase: guaD (G5V57_19355), guaD (G5V57_33270).
Step 4: Xanthine <=> Urate. Reaction R02103 (G5V57_24075, G5V57_24070, xdhA, xdhB, G5V57_24065), as in step 7 of module M00958.

Thiamine salvage pathway, HMP/HET => TMP (module M00899, complete in this genome):
Step 1: 5-(2-Hydroxyethyl)-4-methylthiazole <=> 4-Methyl-5-(2-phosphooxyethyl)thiazole. ATP + 5-(2-Hydroxyethyl)-4-methylthiazole <=> ADP + 4-Methyl-5-(2-phosphooxyethyl)thiazole (R04448, EC 2.7.1.50). Catalysed by hydroxyethylthiazole kinase: thiM (G5V57_25080).
Step 2: New starting compound: 4-Amino-5-hydroxymethyl-2-methylpyrimidine <=> 4-Amino-2-methyl-5-(phosphooxymethyl)pyrimidine. ATP + 4-Amino-5-hydroxymethyl-2-methylpyrimidine <=> ADP + 4-Amino-2-methyl-5-(phosphooxymethyl)pyrimidine (R03471, EC 2.7.1.49). Catalysed by hydroxymethylpyrimidine/phosphomethylpyrimidine kinase: thiD (G5V57_25090).
Step 3: 4-Amino-2-methyl-5-(phosphooxymethyl)pyrimidine <=> 4-Amino-5-hydroxymethyl-2-methylpyrimidine diphosphate. ATP + 4-Amino-2-methyl-5-(phosphooxymethyl)pyrimidine <=> ADP + 4-Amino-5-hydroxymethyl-2-methylpyrimidine diphosphate (R04509, EC 2.7.4.7). Catalysed by hydroxymethylpyrimidine/phosphomethylpyrimidine kinase: thiD.
Step 4: 4-Amino-5-hydroxymethyl-2-methylpyrimidine diphosphate + 4-Methyl-5-(2-phosphooxyethyl)thiazole <=> Thiamin monophosphate. 4-Amino-5-hydroxymethyl-2-methylpyrimidine diphosphate + 4-Methyl-5-(2-phosphooxyethyl)thiazole <=> Diphosphate + Thiamin monophosphate (R03223, EC 2.5.1.3). Catalysed by thiamine-phosphate pyrophosphorylase: G5V57_08010, thiE (G5V57_25085).

Serine biosynthesis, glycerate-3P => serine (module M00020, complete in this genome):
Step 1: 3-Phospho-D-glycerate <=> 3-Phosphonooxypyruvate. 3-Phospho-D-glycerate + NAD+ <=> 3-Phosphonooxypyruvate + NADH + H+ (R01513, EC 1.1.1.95). Catalysed by D-3-phosphoglycerate dehydrogenase / 2-oxoglutarate reductase: G5V57_03300, G5V57_07825, G5V57_32770.
Step 2: 3-Phosphonooxypyruvate <=> O-Phospho-L-serine. O-Phospho-L-serine + 2-Oxoglutarate <=> 3-Phosphonooxypyruvate + L-Glutamate (R04173, EC 2.6.1.52). Catalysed by phosphoserine aminotransferase: G5V57_03305.
Step 3: O-Phospho-L-serine <=> L-Serine. O-Phospho-L-serine + H2O <=> L-Serine + Orthophosphate (R00582, EC 3.1.3.3). Catalysed by phosphoserine phosphatase: serB (G5V57_31780).

Proline biosynthesis, glutamate => proline (module M00015, complete in this genome):
Step 1: L-Glutamate <=> L-Glutamyl 5-phosphate. ATP + L-Glutamate <=> ADP + L-Glutamyl 5-phosphate (R00239, EC 2.7.2.11). Catalysed by glutamate 5-kinase: G5V57_09115.
Step 2: L-Glutamyl 5-phosphate <=> L-Glutamate 5-semialdehyde. L-Glutamate 5-semialdehyde + Orthophosphate + NADP+ <=> L-Glutamyl 5-phosphate + NADPH + H+ (R03313, EC 1.2.1.41). Catalysed by glutamate-5-semialdehyde dehydrogenase: G5V57_09120.
Step 3: L-Glutamate 5-semialdehyde <=> (S)-1-Pyrroline-5-carboxylate. L-Glutamate 5-semialdehyde <=> (S)-1-Pyrroline-5-carboxylate + H2O (R03314). Non-enzymatic.
Step 4: (S)-1-Pyrroline-5-carboxylate <=> L-Proline. L-Proline + NADP+ <=> (S)-1-Pyrroline-5-carboxylate + NADPH + H+ (R01251, EC 1.5.1.2). Catalysed by pyrroline-5-carboxylate reductase: G5V57_01090.

Propanoyl-CoA metabolism, propanoyl-CoA => succinyl-CoA (module M00741, complete in this genome):
Step 1: Propanoyl-CoA <=> (S)-Methylmalonyl-CoA. ATP + Propanoyl-CoA + HCO3- <=> ADP + Orthophosphate + (S)-Methylmalonyl-CoA (R01859, EC 6.4.1.3). Catalysed by propionyl-CoA carboxylase alpha subunit: G5V57_28260; propionyl-CoA carboxylase beta subunit: G5V57_27615.
Step 2: (S)-Methylmalonyl-CoA <=> (R)-Methylmalonyl-CoA. (R)-Methylmalonyl-CoA <=> (S)-Methylmalonyl-CoA (R02765, EC 5.1.99.1). Catalysed by methylmalonyl-CoA/ethylmalonyl-CoA epimerase: mce (G5V57_27800), G5V57_31105.
Step 3: (R)-Methylmalonyl-CoA <=> Succinyl-CoA (R00833, EC 5.4.99.2). Catalysed by methylmalonyl-CoA mutase: scpA (G5V57_18885), G5V57_18890.

Betaine biosynthesis, choline => betaine (module M00555, complete in this genome):
Step 1: Choline <=> Betaine aldehyde. Choline + Acceptor <=> Betaine aldehyde + Reduced acceptor (R01025, EC 1.1.99.1). Catalysed by choline dehydrogenase: betA (G5V57_04230).
Step 2: Betaine aldehyde <=> Betaine. Betaine aldehyde + NAD+ + H2O <=> Betaine + NADH + 2 H+ (R02565, EC 1.2.1.8). Catalysed by betaine-aldehyde dehydrogenase: G5V57_09720. Alternatively: Betaine aldehyde + NADP+ + H2O <=> Betaine + NADPH + 2 H+ (R02566, EC 1.2.1.8). Catalysed by betaine-aldehyde dehydrogenase: G5V57_09720.

Pentose phosphate pathway, archaea, fructose-6P => ribose-5P (module M00580, complete in this genome):
Step 1: D-Fructose 6-phosphate <=> D-arabino-Hex-3-ulose 6-phosphate. D-arabino-Hex-3-ulose 6-phosphate <=> D-Fructose 6-phosphate (R05339, EC 5.3.1.27). Catalysed by 6-phospho-3-hexuloisomerase: G5V57_00565.
Step 2: D-arabino-Hex-3-ulose 6-phosphate <=> D-Ribulose 5-phosphate. D-Ribulose 5-phosphate + Formaldehyde <=> D-arabino-Hex-3-ulose 6-phosphate (R05338, EC 4.1.2.43). Catalysed by 3-hexulose-6-phosphate synthase: G5V57_00560.
Step 3: D-Ribulose 5-phosphate <=> D-Ribose 5-phosphate. Reaction R01056 (rpiA, G5V57_09350), as in step 5 of module M00004.

Pyruvate oxidation, pyruvate => acetyl-CoA (module M00307, complete in this genome):
Step 1: Pyruvate + Thiamin diphosphate => 2-(alpha-Hydroxyethyl)thiamine diphosphate. Pyruvate + Thiamin diphosphate <=> 2-(alpha-Hydroxyethyl)thiamine diphosphate + CO2 (R00014, EC 1.2.4.1, 2.2.1.6). Catalysed by pyruvate dehydrogenase E1 component subunit alpha: pdhA (G5V57_27545); pyruvate dehydrogenase E1 component subunit beta: G5V57_27555; pyruvate dehydrogenase E1 component: G5V57_12370; acetolactate synthase I/II/III large subunit: G5V57_00195, G5V57_09715, G5V57_16715, G5V57_30965, G5V57_31770; acetolactate synthase I/III small subunit: ilvN.
Step 2: 2-(alpha-Hydroxyethyl)thiamine diphosphate + Enzyme N6-(lipoyl)lysine <=> [Dihydrolipoyllysine-residue acetyltransferase] S-acetyldihydrolipoyllysine + Thiamin diphosphate (R03270, EC 1.2.4.1). Catalysed by pyruvate dehydrogenase E1 component subunit alpha: pdhA; pyruvate dehydrogenase E1 component subunit beta: G5V57_27555; pyruvate dehydrogenase E1 component: G5V57_12370.
Step 3: [Dihydrolipoyllysine-residue acetyltransferase] S-acetyldihydrolipoyllysine => Acetyl-CoA + Enzyme N6-(dihydrolipoyl)lysine. Acetyl-CoA + Enzyme N6-(dihydrolipoyl)lysine <=> CoA + [Dihydrolipoyllysine-residue acetyltransferase] S-acetyldihydrolipoyllysine (R02569, EC 2.3.1.12). Catalysed by pyruvate dehydrogenase E2 component (dihydrolipoyllysine-residue acetyltransferase): G5V57_06210, G5V57_27560, G5V57_32835.
  Alternative to steps 1-3: Pyruvate <=> Acetyl-CoA. Pyruvate + CoA + NAD+ <=> Acetyl-CoA + CO2 + NADH + H+ (R00209, EC 1.2.1.104). Catalysed by pyruvate dehydrogenase E1 component subunit alpha: pdhA; pyruvate dehydrogenase E1 component subunit beta: G5V57_27555; pyruvate dehydrogenase E1 component: G5V57_12370; dihydrolipoyl dehydrogenase: G5V57_09600, lpdA; pyruvate dehydrogenase E2 component (dihydrolipoyllysine-residue acetyltransferase): G5V57_06210, G5V57_27560, G5V57_32835. Alternatively: 2 Reduced ferredoxin + Acetyl-CoA + CO2 + 2 H+ <=> 2 Oxidized ferredoxin + Pyruvate + CoA (R01196, EC 1.2.7.11). Catalysed by 2-oxoglutarate/2-oxoacid ferredoxin oxidoreductase subunit beta: G5V57_01560.
Step 4: Enzyme N6-(dihydrolipoyl)lysine <=> Enzyme N6-(lipoyl)lysine. Enzyme N6-(dihydrolipoyl)lysine + NAD+ <=> Enzyme N6-(lipoyl)lysine + NADH + H+ (R07618, EC 1.8.1.4). Catalysed by dihydrolipoyl dehydrogenase: G5V57_09600, lpdA.

Phosphatidylcholine (PC) biosynthesis, PE => PC (module M00091, complete in this genome):
Step 1: Phosphatidylethanolamine <=> Phosphatidyl-N-methylethanolamine. S-Adenosyl-L-methionine + Phosphatidylethanolamine <=> S-Adenosyl-L-homocysteine + Phosphatidyl-N-methylethanolamine (R02056, EC 2.1.1.17). Catalysed by phosphatidylethanolamine/phosphatidyl-N-methylethanolamine N-methyltransferase: G5V57_02270, G5V57_02275.
Step 2: Phosphatidyl-N-methylethanolamine <=> Phosphatidyl-N-dimethylethanolamine. S-Adenosyl-L-methionine + Phosphatidyl-N-methylethanolamine <=> S-Adenosyl-L-homocysteine + Phosphatidyl-N-dimethylethanolamine (R03424, EC 2.1.1.71). Catalysed by phosphatidylethanolamine/phosphatidyl-N-methylethanolamine N-methyltransferase: G5V57_02270, G5V57_02275.
Step 3: Phosphatidyl-N-dimethylethanolamine <=> Phosphatidylcholine. S-Adenosyl-L-methionine + Phosphatidyl-N-dimethylethanolamine <=> S-Adenosyl-L-homocysteine + Phosphatidylcholine (R01320, EC 2.1.1.71). Catalysed by phosphatidylethanolamine/phosphatidyl-N-methylethanolamine N-methyltransferase: G5V57_02270, G5V57_02275.

Phosphatidylethanolamine (PE) biosynthesis, PA => PS => PE (module M00093, complete in this genome):
Step 1: Phosphatidate <=> CDP-diacylglycerol. CTP + Phosphatidate <=> Diphosphate + CDP-diacylglycerol (R01799, EC 2.7.7.41). Catalysed by phosphatidate cytidylyltransferase: G5V57_27925.
